# Isoleucine Biosynthesis (SMP0644712)

Organism: Vibrio fluvialis 560
Category: Metabolite Pathway / Metabolic
Propagated by homology from SMP0000838

## Description
Isoleucine biosynthesis begins with L-threonine from the threonine biosynthesis pathway. L-threonine interacts with threonine dehydratase biosynthetic releasing water, a hydrogen ion and (2Z)-2-aminobut-2-enoate. The latter is isomerized into a 2-iminobutanoate which interacts with water and a hydrogen ion spontaneously, resulting in the release of ammonium and 2-ketobutyric acid. 2-ketobutyric acid reacts with pyruvic acid and hydrogen ions through an acetohydroxybutanoate synthase / acetolactate synthase 2 resulting in carbon dioxide and (S)-2-Aceto-2-hydroxybutanoic acid. (S)-2-Aceto-2-hydroxybutanoic acid is reduced by an NADPH driven acetohydroxy acid isomeroreductase releasing NADP and acetohydroxy acid isomeroreductase. The latter compound is dehydrated by a dihydroxy acid dehydratase resulting in 3-methyl-2-oxovaleric acid. This compound reacts in a reversible reaction with L-glutamic acid through a Branched-chain-amino-acid aminotransferase resulting in oxoglutaric acid and L-isoleucine. L-isoleucine can also be transported into the cytoplasm through two different methods: a branched chain amino acid ABC transporter or a branched chain amino acid transporter BrnQy.